Path2Models BMID000000140899: Reactions with no subsystem (part 2 of 4)
Organism: Streptococcus suis (strain SC84)
526 reactions and 315 genes.

144. MNXR20967_i, EC 1.3.1.10
   H(+) + a trans-Δ3-cis-Δ7-tetradecenoyl-[acp] + NADPH <-> a cis-Δ7-tetradecenoyl-[acp] + NADP(+)  (intracellular)

145. MNXR37316_i, EC 2.3.1.41
   a 3-oxo-cis-Δ9-hexadecenoyl-[acp] + CO(2) + holo-[acyl-carrier protein] <-> a cis-Δ7-tetradecenoyl-[acp] + a malonyl-[acp]  (intracellular)

146. MNXR64009_i, EC 2.3.1.41
   a cis-delta17-C36:1-[acp] + a malonyl-[acp] <-> a cis-delta19-3-oxo-C38:1-[acp] + CO(2) + holo-[acyl-carrier protein]  (intracellular)
   Genes: MetaCyc_GJFC_1701_MONOMER or MetaCyc_GJFC_1706_MONOMER

147. MNXR64012_i, EC 1.1.1.100
   H(+) + a cis-delta19-3-oxo-C38:1-[acp] + NADPH <-> a cis-delta19-3-hydroxyC38:1-[acp] + NADP(+)  (intracellular)

148. MNXR23892_i, EC 1.1.1.100
   H(+) + a 3-oxo-cis-vaccenoyl-[acp] + NADPH <-> a (R)-3-hydroxy-cis-vaccenoyl-[acp] + NADP(+)  (intracellular)

149. MNXR23893_i, EC 4.2.1.59
   a (R)-3-hydroxy-cis-vaccenoyl-[acp] <-> a cis-vaccen-2-enoyl-[acp] + H2O  (intracellular)

150. MNXR23894_i
   H(+) + a cis-vaccen-2-enoyl-[acp] + NADPH <-> a cis-vaccenoyl-[acp] + NADP(+)  (intracellular)

151. MNXR37890_i, EC 3.1.2.14
   H(+) + cis-vaccenate + holo-[acyl-carrier protein] <-> a cis-vaccenoyl-[acp] + H2O  (intracellular)

152. MNXR64031_i, EC 1.1.1.100
   H(+) + a cis,cis-delta13,25-3-oxo-C44:2-[acp] + NADPH <-> a cis,cis-delta13,25-3-hydroxyC44:2-[acp] + NADP(+)  (intracellular)
   Genes: MetaCyc_GJFC_1702_MONOMER

153. MNXR64043_i, EC 1.1.1.100
   H(+) + a cis-delta21-3-oxo-C40:1-[acp] + NADPH <-> a cis-delta21-3-hydroxyC40:1-[acp] + NADP(+)  (intracellular)

154. MNXR23882_i, EC 1.1.1.100
   H(+) + NADPH + a 3-oxo-palmitoyl-[acp] <-> an (R)-3-hydroxypalmitoyl-[acp] + NADP(+)  (intracellular)

155. MNXR20008_i, EC 4.2.1.59
   H2O + a trans hexadecenoyl-[acp] <-> an (R)-3-hydroxypalmitoyl-[acp]  (intracellular)

156. MNXR64021_i, EC 1.1.1.100
   H(+) + a cis-delta11-3-oxo-C30:1-[acp] + NADPH <-> a cis-delta11-3-hydroxyC30:1-[acp] + NADP(+)  (intracellular)

157. MNXR64035_i, EC 1.1.1.100
   H(+) + a cis-delta9-3-oxo-C28:1-[acp] + NADPH <-> a cis-delta9-3-hydroxyC28:1-[acp] + NADP(+)  (intracellular)

158. MNXR64079_i, EC 1.1.1.100
   H(+) + a cis,cis-delta17,29-3-oxo-C48:2-[acp] + NADPH <-> a cis,cis-delta17,29-3-hydroxyC48:2-[acp] + NADP(+)  (intracellular)
   Genes: MetaCyc_GJFC_1702_MONOMER

159. MNXR20331_i, EC 1.3.1.10
   H(+) + a trans-2-enoyl-[acyl-carrier protein] + NADPH <-> NADP(+) + a 2,3,4-saturated fatty acyl-[acp]  (intracellular)

160. MNXR36837_i, EC 2.3.1.41
   CO(2) + a 3-oxoacyl-[acp] + holo-[acyl-carrier protein] <-> a 2,3,4-saturated fatty acyl-[acp] + a malonyl-[acp]  (intracellular)
   Genes: MetaCyc_GJFC_1701_MONOMER or MetaCyc_GJFC_1706_MONOMER

161. MNXR20330_i, EC 1.3.1.9
   H(+) + NADH(2-) + a trans-2-enoyl-[acyl-carrier protein] <-> a 2,3,4-saturated fatty acyl-[acp] + NAD(+)  (intracellular)
   Genes: MetaCyc_GJFC_1704_MONOMER

162. acetyl-CoA:acetoin O-acetyltransferase, EC 2.3.1.190
   H(+) + NADH(2-) + acetyl-CoA(4-) + acetaldehyde <-> CoA + acetoin + NAD(+)  (intracellular)

163. MNXR61938_i, EC 6.5.1.2
   DNA + NAD(+) + (deoxynucleotides)(m) <-> AMP + beta-nicotinamide D-ribonucleotide + (deoxynucleotides)(m)  (intracellular)
   Genes: MetaCyc_GJFC_1124_MONOMER

164. 3-methyl-2-oxobutanoate:NAD+ oxidoreductase (CoA-mehtylpropanoylating), EC 1.2.1.25
   CoA + 3-methyl-2-oxobutanoate + NAD(+) <-> NADH(2-) + CO(2) + isobutyryl-CoA  (intracellular)
   Genes: MetaCyc_GJFC_1735_MONOMER

165. MNXR63794_i, EC 2.3.1.41
   H(+) + an octanoyl-[acp] + malonyl-CoA <-> CoA + CO(2) + a 3-oxo-decanoyl-[acp]  (intracellular)
   Genes: MetaCyc_GJFC_1701_MONOMER or MetaCyc_GJFC_1706_MONOMER

166. MNXR37882_i, EC 2.3.1.41
   CO(2) + a 3-oxo-decanoyl-[acp] + holo-[acyl-carrier protein] <-> an octanoyl-[acp] + a malonyl-[acp]  (intracellular)

167. MNXR23950_i, EC 1.3.1.9
   H(+) + NADH(2-) + a trans oct-2-enoyl-[acp] <-> an octanoyl-[acp] + NAD(+)  (intracellular)

168. R04049, EC 1.1.1.125
   H(+) + NADH(2-) + 3-dehydro-2-deoxy-D-gluconate <-> 2-deoxy-D-gluconate + NAD(+)  (intracellular)
   Genes: MetaCyc_GJFC_1103_MONOMER

169. MNXR23953_i, EC 1.3.1.9
   H(+) + NADH(2-) + a trans tetradec-2-enoyl-[acp] <-> a myristoyl-[acp] + NAD(+)  (intracellular)
   Genes: MetaCyc_GJFC_1704_MONOMER

170. MNXR63797_i, EC 2.3.1.41
   H(+) + a myristoyl-[acp] + malonyl-CoA <-> CoA + CO(2) + a 3-oxo-palmitoyl-[acp]  (intracellular)
   Genes: MetaCyc_GJFC_1701_MONOMER or MetaCyc_GJFC_1706_MONOMER

171. MNXR37885_i, EC 2.3.1.41
   CO(2) + a 3-oxo-palmitoyl-[acp] + holo-[acyl-carrier protein] <-> a myristoyl-[acp] + a malonyl-[acp]  (intracellular)
   Genes: MetaCyc_GJFC_1701_MONOMER or MetaCyc_GJFC_1706_MONOMER

172. MNXR64020_i, EC 2.3.1.41
   a cis-delta11-3-oxo-C30:1-[acp] + CO(2) + holo-[acyl-carrier protein] <-> a cis-delta9-C28:1-[acp] + a malonyl-[acp]  (intracellular)
   Genes: MetaCyc_GJFC_1701_MONOMER or MetaCyc_GJFC_1706_MONOMER

173. MNXR64045_i, EC 2.3.1.41
   a cis-delta5-C24:1-[acp] + a malonyl-[acp] <-> a cis-delta7-3-oxo-C26:1-[acp] + CO(2) + holo-[acyl-carrier protein]  (intracellular)
   Genes: MetaCyc_GJFC_1701_MONOMER or MetaCyc_GJFC_1706_MONOMER

174. MNXR64034_i, EC 2.3.1.41
   a cis-delta11-C30:1-[acp] + a malonyl-[acp] <-> a cis-delta13-3-oxo-C32:1-[acp] + CO(2) + holo-[acyl-carrier protein]  (intracellular)
   Genes: MetaCyc_GJFC_1701_MONOMER or MetaCyc_GJFC_1706_MONOMER

175. MNXR64047_i, EC 2.3.1.41
   a cis-delta13-C32:1-[acp] + a malonyl-[acp] <-> a cis-delta15-3-oxo-C34:1-[acp] + CO(2) + holo-[acyl-carrier protein]  (intracellular)
   Genes: MetaCyc_GJFC_1701_MONOMER or MetaCyc_GJFC_1706_MONOMER

176. MNXR64038_i, EC 2.3.1.41
   a cis-docos-3-enoyl-[acp] + a malonyl-[acp] <-> a cis-delta5-3-oxo-C24:1-[acp] + CO(2) + holo-[acyl-carrier protein]  (intracellular)
   Genes: MetaCyc_GJFC_1701_MONOMER or MetaCyc_GJFC_1706_MONOMER

177. MNXR37884_i, EC 2.3.1.41
   CO(2) + a 3-oxo-myristoyl-[acp] + holo-[acyl-carrier protein] <-> a dodecanoyl-[acp] + a malonyl-[acp]  (intracellular)

178. MNXR37881_i, EC 2.3.1.41
   CO(2) + a 3-oxo-octanoyl-[acp] + holo-[acyl-carrier protein] <-> a malonyl-[acp] + a hexanoyl-[acp]  (intracellular)

179. MNXR24531_i, EC 2.3.1.41
   CoA + CO(2) + a 3-oxo-behenoyl-[acp] <-> icosanoyl-CoA(4-) + a malonyl-[acp]  (intracellular)
   Genes: MetaCyc_GJFC_1701_MONOMER or MetaCyc_GJFC_1706_MONOMER

180. MNXR61508_i, EC 2.3.1.41
   CO(2) + a 3-oxoacyl-[acp] + holo-[acyl-carrier protein] <-> a malonyl-[acp] + acyl-[acyl-carrier protein]  (intracellular)
   Genes: MetaCyc_GJFC_1701_MONOMER or MetaCyc_GJFC_1706_MONOMER

181. MNXR47463_i, EC 2.3.1.41
   CO(2) + an acetoacetyl-[acp] + holo-[acyl-carrier protein] <-> acetyl-[acyl-carrier protein] + a malonyl-[acp]  (intracellular)

182. MNXR37883_i, EC 2.3.1.41
   CO(2) + a 3-oxo-dodecanoyl-[acp] + holo-[acyl-carrier protein] <-> a decanoyl-[acp] + a malonyl-[acp]  (intracellular)

183. MNXR63795_i, EC 2.3.1.41
   H(+) + a decanoyl-[acp] + malonyl-CoA <-> CoA + CO(2) + a 3-oxo-dodecanoyl-[acp]  (intracellular)
   Genes: MetaCyc_GJFC_1701_MONOMER or MetaCyc_GJFC_1706_MONOMER

184. MNXR63793_i, EC 2.3.1.41
   H(+) + a hexanoyl-[acp] + malonyl-CoA <-> CoA + CO(2) + a 3-oxo-octanoyl-[acp]  (intracellular)
   Genes: MetaCyc_GJFC_1701_MONOMER or MetaCyc_GJFC_1706_MONOMER

185. MNXR63796_i, EC 2.3.1.41
   H(+) + a dodecanoyl-[acp] + malonyl-CoA <-> CoA + CO(2) + a 3-oxo-myristoyl-[acp]  (intracellular)
   Genes: MetaCyc_GJFC_1701_MONOMER or MetaCyc_GJFC_1706_MONOMER

186. MNXR22886_i, EC 4.1.1.72
   H(+) + 3-methyl-2-oxobutanoate <-> CO(2) + isobutyraldehyde  (intracellular)
   Genes: MetaCyc_GJFC_1780_MONOMER

187. MNXR22890_i, EC 1.1.1.1
   H(+) + NADH(2-) + isobutyraldehyde <-> isobutanol + NAD(+)  (intracellular)
   Genes: MetaCyc_GJFC_287_MONOMER or MetaCyc_GJFC_288_MONOMER

188. MNXR23934_i, EC 1.3.1.9
   H(+) + NADH(2-) + a trans-octadec-2-enoyl-[acp] <-> a stearoyl-[acp] + NAD(+)  (intracellular)
   Genes: MetaCyc_GJFC_1704_MONOMER

189. MNXR63775_i, EC 3.1.2.14
   H2O + a stearoyl-[acp] <-> H(+) + stearate + holo-[acyl-carrier protein]  (intracellular)

190. MNXR64018_i, EC 2.3.1.41
   a cis-delta19-C38:1-[acp] + a malonyl-[acp] <-> a cis-delta21-3-oxo-C40:1-[acp] + CO(2) + holo-[acyl-carrier protein]  (intracellular)

191. MNXR37880_i, EC 2.3.1.41
   CO(2) + a 3-oxo-hexanoyl-[acp] + holo-[acyl-carrier protein] <-> a butyryl-[acp] + a malonyl-[acp]  (intracellular)

192. MNXR63792_i, EC 2.3.1.41
   H(+) + a butyryl-[acp] + malonyl-CoA <-> CoA + CO(2) + a 3-oxo-hexanoyl-[acp]  (intracellular)
   Genes: MetaCyc_GJFC_1701_MONOMER or MetaCyc_GJFC_1706_MONOMER

193. MNXR64033_i, EC 2.3.1.41
   a cis-delta7-C26:1-[acp] + a malonyl-[acp] <-> a cis-delta9-3-oxo-C28:1-[acp] + CO(2) + holo-[acyl-carrier protein]  (intracellular)

194. MNXR62017_i, EC 2.3.1.39
   H(+) + holo-[acyl-carrier protein] + malonyl-CoA <-> CoA + a malonyl-[acp]  (intracellular)
   Genes: MetaCyc_GJFC_1703_MONOMER

195. MNXR62388_i, EC 2.3.1.180
   a 3-oxo-glutaryl-[acp] methyl ester + CoA + CO(2) <-> a malonyl-[acp] + malonyl-CoA methyl ester  (intracellular)

196. MNXR37931_i
   a cis-Δ3-decenoyl-[acp] + a malonyl-[acp] <-> a 3-oxo-cis-Δ5-dodecenoyl-[acp] + CO(2) + holo-[acyl-carrier protein]  (intracellular)

197. MNXR37887_i, EC 3.1.2.14
   H2O + a palmitoyl-[acp] <-> H(+) + palmitate + holo-[acyl-carrier protein]  (intracellular)

198. MNXR37889_i, EC 3.1.2.14
   petroselinate + holo-[acyl-carrier protein] <-> a petroselinoyl-[acp] + H2O  (intracellular)

199. MNXR37790_i
   a 3-oxo-petroslinoyl-[acp] + CO(2) + holo-[acyl-carrier protein] <-> a Δ4-hexadecenoyl-[acp] + a malonyl-[acp]  (intracellular)

200. MNXR36854_i, EC 3.1.2.14
   H2O + an oleoyl-[acp] <-> oleate + holo-[acyl-carrier protein]  (intracellular)

201. acyl-ACP:sn-glycerol-3-phosphate 1-O-acyltransferase, EC 2.3.1.15
   sn-glycerol 3-phosphate(2-) + acyl-[acyl-carrier protein] <-> 1-acyl-sn-glycerol 3-phosphate + holo-[acyl-carrier protein]  (intracellular)
   Genes: MetaCyc_GJFC_43_MONOMER or MetaCyc_GJFC_737_MONOMER

202. MNXR20554_i, EC 1.2.4.4
   (S)-3-methyl-2-oxovalerate + an [apo BCAA dehydrogenase E2 protein] N6-lipoyl-L-lysine <-> [lipoamide acyltransferase] N6-S-[2-methylbutanoyl]dihydrolipoyl-L-lysine + CO(2)  (intracellular)

203. MNXR37192_i, EC 2.3.1.168
   2-methylbutanoyl-CoA + an [apo BCAA dehydrogenase E2 protein] N6-dihydrolipoyl-L-lysine <-> [lipoamide acyltransferase] N6-S-[2-methylbutanoyl]dihydrolipoyl-L-lysine + CoA  (intracellular)

204. (S)-3-methyl-2-oxopentanoate:NAD+ 2-oxidoreductase (CoA-methylbutanoylating), EC 1.2.1.-, 1.2.1.25
   CoA + (S)-3-methyl-2-oxovalerate + NAD(+) <-> NADH(2-) + CO(2) + 2-methylbutanoyl-CoA  (intracellular)
   Genes: MetaCyc_GJFC_1735_MONOMER

205. MNXR36760_i, EC 1.3.8.5
   an oxidized electron-transfer flavoprotein + 2-methylbutanoyl-CoA <-> a reduced electron-transfer flavoprotein + 2-methylbut-2-enoyl-CoA  (intracellular)

206. MNXR20180_i, EC 1.3.8.1
   crotonoyl-CoA(4-) + a reduced electron-transfer flavoprotein <-> an oxidized electron-transfer flavoprotein + butanoyl-CoA  (intracellular)

207. MNXR61623_i, EC 2.8.3.9
   acetoacetate + butanoyl-CoA <-> butyrate + acetoacetyl-CoA  (intracellular)

208. MNXR61984_i, EC 2.3.3.10
   H2O + acetyl-CoA(4-) + acetoacetyl-CoA <-> H(+) + CoA + (3S)-3-hydroxy-3-methylglutaryl-CoA(5-)  (intracellular)
   Genes: MetaCyc_GJFC_1553_MONOMER

209. MNXR61851_i, EC 2.3.1.9
   CoA + acetoacetyl-CoA <-> 2 acetyl-CoA(4-)  (intracellular)
   Genes: MetaCyc_GJFC_1552_MONOMER

210. MNXR63950_i, EC 2.3.1.16, 2.3.1.n11
   CoA + 3-oxo-5,6-dehydrosuberyl-CoA <-> acetyl-CoA(4-) + 2,3-dehydroadipyl-CoA  (intracellular)
   Genes: MetaCyc_GJFC_1552_MONOMER

211. MNXR63951_i, EC 4.2.1.17
   H2O + 2,3-dehydroadipyl-CoA <-> 3-hydroxyadipyl-CoA  (intracellular)
   Genes: MetaCyc_GJFC_1708_MONOMER

212. MNXR63213_i, EC 2.3.1.174
   CoA + 3-oxoadipyl-CoA(5-) <-> acetyl-CoA(4-) + succinyl-CoA  (intracellular)
   Genes: MetaCyc_GJFC_1552_MONOMER

213. MNXR61980_i, EC 2.3.1.46
   CoA + O-succinyl-L-homoserinate(1-) <-> L-homoserine zwitterion + succinyl-CoA  (intracellular)
   Genes: MetaCyc_GJFC_1236_MONOMER

214. MNXR64196_i, EC 2.3.1.117
   H2O + (S)-2,3,4,5-tetrahydrodipicolinate(2-) + succinyl-CoA <-> CoA + L-2-succinylamino-6-oxoheptanedioate(3-)  (intracellular)
   Genes: MetaCyc_GJFC_1930_MONOMER

215. MNXR5580_i, EC 4.4.1.1
   NH4(+) + 2-oxobutanoate <-> L-homoserine zwitterion  (intracellular)
   Genes: MetaCyc_GJFC_755_MONOMER

216. RXN-14049
   L-homoserine zwitterion <-> H(+) + 2-aminobut-2-enoate: C4H6NO2 + H2O  (intracellular)
   Genes: MetaCyc_GJFC_755_MONOMER

217. RXN-14048
   L-cystathionine dizwitterion <-> H(+) + 2-aminobut-2-enoate: C4H6NO2 + L-cysteine zwitterion  (intracellular)
   Genes: MetaCyc_GJFC_755_MONOMER

218. O3-acetyl-L-serine:thiosulfate 2-amino-2-carboxyethyltransferase (reducing, L-cysteine-forming), EC 2.5.1.47, 2.5.1.49, 4.2.99.8
   H(+) + thioredoxin + trioxidosulfanidosulfate(1-) + O-acetyl-L-serine zwitterion <-> thioredoxin disulfide + acetate + L-cysteine zwitterion + HSO(3)(-)  (intracellular)
   Genes: SSUSC84_0376 or SSUSC84_0932

219. citrate oxaloacetate-lyase (forming acetate from the pro-S carboxymethyl group of citrate), EC 4.1.3.6
   citrate <-> acetate + oxaloacetate  (intracellular)
   Genes: SSUSC84_1079

220. O-acetyl-L-homoserine:methanethiol 3-amino-3-carboxypropyltransferase, EC 2.5.1.49, 4.2.99.10
   H(+) + acetate + L-methionine zwitterion <-> methanethiol + O-acetyl-L-homoserine zwitterion  (intracellular)
   Genes: MetaCyc_GJFC_997_MONOMER

221. RXN-14007
   1-methylthio-xylulose 5-phosphate: C6H11O7PS + 2 H(+) <-> 1-deoxy-D-xylulose 5-phosphate(2-) + methanethiol  (intracellular)

222. MNXR62346_i, EC 3.5.1.104
   H2O + peptidoglycan <-> H(+) + a deacetylated peptidoglycan + acetate  (intracellular)
   Genes: MetaCyc_GJFC_1548_MONOMER

223. O3-Acetyl-L-serine acetate-lyase (adding hydrogen sulfide), EC 2.5.1.47
   2 H(+) + acetate + L-selenocysteine zwitterion <-> H(+) + O-acetyl-L-serine zwitterion + hydrogen selenide  (intracellular)
   Genes: MetaCyc_GJFC_422_MONOMER

224. MNXR6776_i, EC 4.1.1.31
   oxaloacetate + phosphate <-> bicarbonate + phosphoenolpyruvate  (intracellular)
   Genes: MetaCyc_GJFC_524_MONOMER

225. MNXR61852_i, EC 6.4.1.2
   H(+) + ADP + phosphate + malonyl-CoA <-> acetyl-CoA(4-) + ATP + bicarbonate  (intracellular)
   Genes: MetaCyc_GJFC_1696_MONOMER or MetaCyc_GJFC_1697_MONOMER or MetaCyc_GJFC_1700_MONOMER

226. MNXR20175_i, EC 6.3.4.14
   H(+) + a carboxylated-biotinylated [BCCP dimer] + ADP + phosphate <-> ATP + bicarbonate + a biotinylated [BCCP dimer]  (intracellular)
   Genes: MetaCyc_GJFC_1698_MONOMER

227. MNXR22800_i
   2 a biotinylated [BCCP monomer] <-> a biotinylated [BCCP dimer]  (intracellular)

228. MNXR63875_i, EC 6.4.1.2
   a biotinylated [BCCP dimer] + malonyl-CoA <-> a carboxylated-biotinylated [BCCP dimer] + acetyl-CoA(4-)  (intracellular)
   Genes: MetaCyc_GJFC_1696_MONOMER or MetaCyc_GJFC_1697_MONOMER or MetaCyc_GJFC_1700_MONOMER

229. MNXR62028_i, EC 2.3.1.9
   CoA + 2-methylacetoacetyl-CoA(4-) <-> acetyl-CoA(4-) + propanoyl-CoA  (intracellular)
   Genes: MetaCyc_GJFC_1552_MONOMER

230. MNXR62625_i, EC 2.3.1.9
   CoA + β-ketovaleryl-CoA <-> acetyl-CoA(4-) + propanoyl-CoA  (intracellular)
   Genes: MetaCyc_GJFC_1552_MONOMER

231. MNXR63000_i
   H(+) + CoA + H2O + N-acetylglutaminylglutamine <-> acetyl-CoA(4-) + 2 L-glutamine zwitterion  (intracellular)

232. MNXR22522_i
   2 H2O + acetyl-CoA(4-) <-> 5 H(+) + CoA + glyoxylate  (intracellular)

233. MNXR63001_i
   L-glutamate + N-acetylglutaminylglutamine amide <-> L-glutamine zwitterion + N-acetylglutaminylglutamine  (intracellular)
   Genes: MetaCyc_GJFC_1394_MONOMER

234. Phosphoenolpyruvate:glycerone phosphotransferase, EC 2.7.1.121
   pyruvate + glycerone phosphate <-> glycerone + phosphoenolpyruvate  (intracellular)
   Genes: MetaCyc_GJFC_1755_MONOMER or MetaCyc_GJFC_1845_MONOMER or MetaCyc_GJFC_1846_MONOMER

235. MNXR61613_i, EC 2.7.3.9
   pyruvate + 3'-phospho-L-histidine <-> a [protein]-L-histidine + phosphoenolpyruvate  (intracellular)
   Genes: MetaCyc_GJFC_1140_MONOMER

236. MNXR62005_i, EC 2.7.1.69
   3'-phospho-L-histidine + alpha-lactose <-> lactose 6-phosphate + a [protein]-L-histidine  (intracellular)
   Genes: MetaCyc_GJFC_388_MONOMER or MetaCyc_GJFC_449_MONOMER or MetaCyc_GJFC_799_MONOMER or MetaCyc_GJFC_1002_MONOMER or MetaCyc_GJFC_1003_MONOMER or MetaCyc_GJFC_1153_MONOMER or MetaCyc_GJFC_1154_MONOMER or MetaCyc_GJFC_1409_MONOMER or MetaCyc_GJFC_1682_MONOMER or MetaCyc_GJFC_1683_MONOMER or MetaCyc_GJFC_1684_MONOMER or MetaCyc_GJFC_1717_MONOMER or MetaCyc_GJFC_1945_MONOMER or MetaCyc_GJFC_1946_MONOMER or MetaCyc_GJFC_1947_MONOMER

237. MNXR61950_i, EC 2.7.1.69
   H2O + a [protein]-L-histidine + D-fructofuranose 1-phosphate(2-) <-> keto-D-fructose + 3'-phospho-L-histidine  (intracellular)
   Genes: MetaCyc_GJFC_388_MONOMER or MetaCyc_GJFC_449_MONOMER or MetaCyc_GJFC_799_MONOMER or MetaCyc_GJFC_1002_MONOMER or MetaCyc_GJFC_1003_MONOMER or MetaCyc_GJFC_1153_MONOMER or MetaCyc_GJFC_1154_MONOMER or MetaCyc_GJFC_1409_MONOMER or MetaCyc_GJFC_1682_MONOMER or MetaCyc_GJFC_1683_MONOMER or MetaCyc_GJFC_1684_MONOMER or MetaCyc_GJFC_1717_MONOMER or MetaCyc_GJFC_1945_MONOMER or MetaCyc_GJFC_1946_MONOMER or MetaCyc_GJFC_1947_MONOMER

238. MNXR37417_i, EC 2.7.1.4
   H(+) + ADP + beta-D-fructofuranose 6-phosphate(2-) <-> keto-D-fructose + ATP  (intracellular)
   Genes: MetaCyc_GJFC_1716_MONOMER

239. MNXR61610_i, EC 2.7.1.69
   sucrose + 3'-phospho-L-histidine <-> a [protein]-L-histidine + sugar phosphate  (intracellular)
   Genes: MetaCyc_GJFC_388_MONOMER or MetaCyc_GJFC_449_MONOMER or MetaCyc_GJFC_799_MONOMER or MetaCyc_GJFC_1002_MONOMER or MetaCyc_GJFC_1003_MONOMER or MetaCyc_GJFC_1153_MONOMER or MetaCyc_GJFC_1154_MONOMER or MetaCyc_GJFC_1409_MONOMER or MetaCyc_GJFC_1682_MONOMER or MetaCyc_GJFC_1683_MONOMER or MetaCyc_GJFC_1684_MONOMER or MetaCyc_GJFC_1717_MONOMER or MetaCyc_GJFC_1945_MONOMER or MetaCyc_GJFC_1946_MONOMER or MetaCyc_GJFC_1947_MONOMER

240. MNXR62044_i, EC 2.5.1.56
   H2O + N-acetyl-alpha-D-mannosamine + phosphoenolpyruvate <-> phosphate + N-acetylneuraminate  (intracellular)
   Genes: MetaCyc_GJFC_579_MONOMER

241. MNXR61854_i, EC 4.1.3.3
   pyruvate + N-acetyl-alpha-D-mannosamine <-> N-acetylneuraminate  (intracellular)
   Genes: MetaCyc_GJFC_700_MONOMER

242. MNXR63849_i, EC 2.7.7.43
   H(+) + diphosphate(3-) + CMP-N-acetyl-beta-neuraminate <-> CTP(3-) + N-acetylneuraminate  (intracellular)
   Genes: MetaCyc_GJFC_582_MONOMER

243. MNXR63932_i, EC 2.7.7.41
   H(+) + a 1,2-diacylglycerol-3-phosphate + CTP(3-) <-> diphosphate(3-) + a CDP-2,3,4-saturated-diacylglycerol  (intracellular)
   Genes: MetaCyc_GJFC_1851_MONOMER

244. MNXR24844_i, EC 2.7.7.72
   ATP + a tRNA precursor + 2 CTP(3-) <-> 3 diphosphate(3-) + a tRNA containing a 3' CCA end  (intracellular)
   Genes: MetaCyc_GJFC_803_MONOMER

245. MNXR24114_i, EC 2.7.7.63
   H(+) + an apo glycine-cleavage complex H protein + lipoate + ATP <-> diphosphate(3-) + AMP + a [glycine-cleavage complex H protein] N6-lipoyl-L-lysine  (intracellular)
   Genes: MetaCyc_GJFC_1731_MONOMER

246. MNXR62758_i, EC 2.7.7.63
   AMP + a [glycine-cleavage complex H protein] N6-lipoyl-L-lysine <-> an apo glycine-cleavage complex H protein + lipoyl-AMP(1-)  (intracellular)
   Genes: MetaCyc_GJFC_1731_MONOMER

247. MNXR63595_i, EC 2.7.7.63
   AMP + a [lipoyl-carrier protein] N6-lipoyl-L-lysine <-> lipoyl-AMP(1-) + lipoylprotein  (intracellular)
   Genes: MetaCyc_GJFC_1731_MONOMER

248. MNXR62751_i, EC 3.5.1.-
   H2O + a [lipoyl-carrier protein] N6-lipoyl-L-lysine <-> lipoate + lipoylprotein  (intracellular)

249. MNXR62752_i, EC 2.3.1.200
   a [lipoyl-carrier protein] N6-lipoyl-L-lysine + glycine cleavage system lipoyl carrier <-> a [glycine-cleavage complex H protein] N6-lipoyl-L-lysine + lipoylprotein  (intracellular)

250. MNXR20389_i, EC 1.4.4.2
   glycine + a [glycine-cleavage complex H protein] N6-lipoyl-L-lysine <-> a [glycine-cleavage complex H protein] N6-aminomethyldihydrolipoyl-L-lysine + CO(2)  (intracellular)

251. R09094
   H(+) + formate <-> CO(2) + H2  (intracellular)

252. R03758, EC 1.1.1.103
   2 H(+) + L-2-amino-3-oxobutanoate <-> ammonioacetone + CO(2)  (intracellular)

253. MNXR63935_i, EC 2.5.1.75
   Dimethylallyl diphosphate + polynucleotide <-> diphosphate(3-) + a tRNA containing N6-dimethylallyladenosine  (intracellular)
   Genes: MetaCyc_GJFC_1246_MONOMER

254. MNXR62383_i, EC 2.5.1.-
   Geranylgeranyl diphosphate + 3 Isopentenyl diphosphate <-> 3 diphosphate(3-) + all-trans-Heptaprenyl diphosphate  (intracellular)
   Genes: MetaCyc_GJFC_1662_MONOMER

255. 8-oxo-dGTP diphosphohydrolase, EC 3.6.1.55
   H(+) + H2O + 8-oxo-dGTP <-> 2 H(+) + diphosphate(3-) + 8-oxo-dGMP  (intracellular)
   Genes: MetaCyc_GJFC_1092_MONOMER

256. CTP:N-acylneuraminate cytidylyltransferase, EC 2.7.7.43
   diphosphate(3-) + CMP-N-acyl-beta-neuraminate <-> N-acylneuraminate + CTP(3-)  (intracellular)
   Genes: MetaCyc_GJFC_582_MONOMER

257. MNXR9881_i, EC 3.6.1.5
   2 H2O + CTP(3-) <-> H(+) + 2 H(+) + CMP + 2 phosphate  (intracellular)

258. MNXR24363_i
   H2O + dCTP(3-) + an oxidized flavodoxin <-> a reduced flavodoxin + CTP(3-)  (intracellular)

259. MNXR24366_i
   H2O + dGTP(3-) + an oxidized flavodoxin <-> a reduced flavodoxin + GTP  (intracellular)

260. MNXR49917_i, EC 1.97.1.4
   S-adenosyl-L-methionine + a reduced flavodoxin + a [formate C acetyltransferase]-glycine <-> a [formate C acetyltransferase]-glycin -2-yl radical + a flavodoxin semiquinone + 5'-deoxyadenosine + L-methionine zwitterion  (intracellular)
   Genes: MetaCyc_GJFC_689_MONOMER or MetaCyc_GJFC_1577_MONOMER or MetaCyc_GJFC_1995_MONOMER

261. MNXR57577_i, EC 4.1.99.17
   3 H(+) + 5'-deoxyadenosine + formate + L-methionine zwitterion + 4-amino-2-methyl-5-phosphonatomethylpyrimidine(2-) + carbon monoxide <-> S-adenosyl-L-methionine + 5-amino-1-(5-phosphonato-D-ribosyl)imidazol-3-ium  (intracellular)

262. MNXR24277_i
   S-adenosyl-L-homocysteine + a methylated ribosomal protein L11 <-> S-adenosyl-L-methionine + a non-methylated ribosomal protein L11  (intracellular)
   Genes: MetaCyc_GJFC_1989_MONOMER

263. S-adenosyl-L-methionine:fluoride adenosyltransferase, EC 2.5.1.63
   5'-deoxy-5'-fluoroadenosine + L-methionine zwitterion <-> S-adenosyl-L-methionine + fluoride  (intracellular)
   Genes: MetaCyc_GJFC_392_MONOMER

264. MNXR24845_i, EC 2.1.1.33
   S-adenosyl-L-homocysteine + N7-methylguanine46 in tRNA <-> guanine46 in tRNA + S-adenosyl-L-methionine  (intracellular)
   Genes: MetaCyc_GJFC_1746_MONOMER

265. MNXR49698_i, EC 2.1.1.-
   S-adenosyl-L-homocysteine + a methylated methyl acceptor <-> S-adenosyl-L-methionine + a demethylated methyl acceptor  (intracellular)

266. MNXR19339_i, EC 2.1.1.100
   S-adenosyl-L-homocysteine + a protein c-terminal s-farnesyl-l-cysteine methyl ester <-> S-adenosyl-L-methionine + a protein c-terminal S-farnesyl-L-cysteine  (intracellular)
   Genes: MetaCyc_GJFC_1569_MONOMER

267. R02961, EC 2.1.1.72
   H(+) + DNA-6-Methyl-Amino-Purines + S-adenosyl-L-homocysteine <-> DNA-Adenines + S-adenosyl-L-methionine  (intracellular)
   Genes: MetaCyc_GJFC_1688_MONOMER

268. S-adenosyl-L-methionine:tRNA 5-methylaminomethyl-2-thiouridine methyltransferase, EC 2.1.1.61
   H(+) + S-adenosyl-L-homocysteine + tRNA containing 5-methylaminomethyl-2-thiouridylate <-> S-adenosyl-L-methionine + a tRNA containing 5-aminomethyl-2-thiouridine  (intracellular)
   Genes: MetaCyc_GJFC_2044_MONOMER

269. MNXR57541_i, EC 2.1.1.221
   H(+) + S-adenosyl-L-homocysteine + N1-methylguanine9 in tRNA <-> guanine9 in tRNA + S-adenosyl-L-methionine  (intracellular)
   Genes: MetaCyc_GJFC_795_MONOMER

270. MNXR57540_i, EC 2.1.1.228
   H(+) + S-adenosyl-L-homocysteine + N1-methylguanine37 in tRNA <-> guanine37 in tRNA + S-adenosyl-L-methionine  (intracellular)
   Genes: MetaCyc_GJFC_795_MONOMER

271. MNXR24120_i, EC 2.4.99.17
   2 H(+) + an epoxyqueuosine34 in tRNA + adenine + L-methionine zwitterion <-> a 7-aminomethyl-7-deazaguanosine34 in tRNA + S-adenosyl-L-methionine  (intracellular)
   Genes: MetaCyc_GJFC_625_MONOMER

272. MNXR63854_i, EC 2.4.2.29
   7-ammoniomethyl-7-deazaguanine + a guanine34 in tRNA <-> a 7-aminomethyl-7-deazaguanosine34 in tRNA + guanine  (intracellular)
   Genes: MetaCyc_GJFC_1302_MONOMER

273. MNXR62085_i, EC 2.4.2.29
   H(+) + queuine + a guanine34 in tRNA <-> guanine + queuosine at position 34 of a tRNA  (intracellular)
   Genes: MetaCyc_GJFC_1302_MONOMER

274. MNXR49556_i
   an epoxyqueuosine34 in tRNA <-> queuosine at position 34 of a tRNA  (intracellular)
   Genes: MetaCyc_GJFC_1340_MONOMER

275. MNXR24172_i, EC 3.2.2.1
   H2O + guanosine <-> aldehydo-D-ribose + guanine  (intracellular)

276. MNXR20082_i, EC 3.2.2.7
   H2O + adenosine <-> adenine + aldehydo-D-ribose  (intracellular)